Gut microbiome atlas model msp_0383: Porphyrin and chlorophyll metabolism
Organism: Dialister succinatiphilus (metagenomic species pangenome msp_0383)
47 reactions.
The model file names no subsystems; reactions are grouped by the subsystem or pathway that their identifiers have in BiGG, VMH, KEGG or MetaCyc, so a group may be only a fragment of its pathway.

1. 5-Aminolevulinate hydro-lyase(adding 5-aminolevulinate and (rxn00029), EC 4.2.1.24
   2 5-Aminolevulinate => 2 H2O + H+ + Porphobilinogen  (cytosol)

2. Porphobilinogen ammonia-lyase (polymerizing) (rxn00060), EC 2.5.1.61, 4.3.1.8
   H2O + 4 Porphobilinogen => 4 NH3 + Hydroxymethylbilane  (cytosol)

3. Hydroxymethylbilane hydro-lyase(cyclizing) (rxn02264), EC 4.2.1.75
   Hydroxymethylbilane <=> H2O + UroporphyrinogenIII  (cytosol)

4. S-Adenosyl-L-methionine:uroporphyrin-III C-methyltransferase (rxn02287), EC 2.1.1.107
   2 S-Adenosyl-L-methionine + UroporphyrinogenIII <=> 2 S-Adenosyl-homocysteine + 2 H+ + Precorrin 2  (cytosol)

5. S-Adenosyl-L-methionine:precorrin-4 C20-methyltransferase (rxn02775), EC 2.1.1.130
   S-Adenosyl-L-methionine + H+ + Precorrin 2 <=> S-Adenosyl-homocysteine + Precorrin 3A  (cytosol)

6. S-Adenosyl-L-methionine:1-precorrin-6Y C5,15-methyltransferase (rxn03491), EC 2.1.1.132
   2 S-Adenosyl-L-methionine + Precorrin 6B <=> CO2 + 2 S-Adenosyl-homocysteine + 2 H+ + Precorrin 8  (cytosol)

7. S-Adenosyl-L-methionine:precorrin-3B C17-methyltransferase (rxn03513), EC 2.1.1.131
   S-Adenosyl-L-methionine + Precorrin 3B <=> S-Adenosyl-homocysteine + 2 H+ + Precorrin 4  (cytosol)

8. S-adenosyl-L-methionine:precorrin-4 C11 methyltransferase (rxn03514), EC 2.1.1.133
   S-Adenosyl-L-methionine + Precorrin 4 <=> S-Adenosyl-homocysteine + H+ + Precorrin 5  (cytosol)

9. precorrin-3B C17-methyltransferase (rxn04047), EC 2.1.1.131
   S-Adenosyl-L-methionine + Cobalt-precorrin 3 <=> S-Adenosyl-homocysteine + H+ + Cobalt-precorrin 4  (cytosol)

10. cobalt-precorrin-4 methyltransferase (rxn04048), EC 2.1.1.133
   S-Adenosyl-L-methionine + Cobalt-precorrin 4 <=> S-Adenosyl-homocysteine + Cobalt-precorrin 5  (cytosol)

11. rxn07587, EC 2.1.1.195
   S-Adenosyl-homocysteine + H+ + Cobalt-precorrin 6 => S-Adenosyl-L-methionine + Cobalt-precorrin 5B  (cytosol)

12. coproporphyrinogen-III:S-adenosyl-L-methionine (rxn04704), EC 1.3.99.22
   2 S-Adenosyl-L-methionine + CoproporphyrinogenIII <=> 2 CO2 + 2 L-Methionine + ProtoporphyrinogenIX + 2 5'-Deoxyadenosine  (cytosol)

13. S-adenosyl-L-methionine:cobalt-factor-II C20-methyltransferase (rxn14270), EC 2.1.1.151
   S-Adenosyl-L-methionine + Cobalt-precorrin 2 <=> S-Adenosyl-homocysteine + Cobalt-factor III  (cytosol)

14. rxn07588, EC 2.1.1.-, 2.1.1.132
   S-Adenosyl-homocysteine + H+ + Cobalt-precorrin 7 => S-Adenosyl-L-methionine + Cobalt-precorrin 6B  (cytosol)

15. precorrin-6A reductase (rxn04050), EC 1.3.1.54
   NADPH + H+ + Cobalt-precorrin 6 <=> NADP + Cobalt-precorrin 6B  (cytosol)

16. rxn07589, EC 2.1.1.196
   CO2 + S-Adenosyl-homocysteine + Cobalt-precorrin 8 => S-Adenosyl-L-methionine + Cobalt-precorrin 7  (cytosol)

17. rxn07586, EC 3.7.1.12
   H+ + Acetaldehyde + Cobalt-precorrin 5B => H2O + Cobalt-precorrin 5  (cytosol)

18. Precorrin 8X 11,12-methylmutase (rxn03512), EC 5.4.1.2
   H+ + Precorrin 8 <=> Hydrogenobyrinate  (cytosol)

19. rxn06887, EC 6.3.5.9
   2 H2O + 2 ATP + 2 L-Glutamine + Hydrogenobyrinate <=> 2 ADP + 2 Phosphate + 2 L-Glutamate + 2 H+ + Hydrogenobyrinate diamide  (cytosol)

20. adenosylcobyric acid synthase (glutamine-hydrolysing) (rxn03540), EC 6.3.5.10
   4 H2O + 4 ATP + 4 L-Glutamine + Adenosyl cobyrinate diamide <=> 4 ADP + 4 Phosphate + 4 L-Glutamate + 4 H+ + Adenosylcobyric acid  (cytosol)

21. L-Glutamate:tRNA(Glu) ligase (AMP-forming) (rxn06937), EC 6.1.1.17, 6.1.1.24
   ATP + L-Glutamate + H+ + tRNA-Glu => PPi + AMP + L-Glutamyl-tRNA-Glu  (cytosol)

22. L-glutamate-semialdehyde: NADP+ (rxn06591), EC 1.2.1.70
   NADPH + H+ + L-Glutamyl-tRNA-Glu <=> NADP + L-Glutamate1-semialdehyde + tRNA-Glu  (cytosol)

23. (S)-4-Amino-5-oxopentanoate 4,5-aminomutase (rxn01629), EC 5.4.3.8
   5-Aminolevulinate <=> L-Glutamate1-semialdehyde  (cytosol)

24. rxn06979, EC 6.3.1.-
   2 H2O + 2 ATP + 2 L-Glutamine + Cobyrinate <=> 2 ADP + 2 Phosphate + 2 L-Glutamate + 2 H+ + Cob(II)yrinate diamide  (cytosol)

25. cobaltochelatase (rxn10476), EC 6.6.1.2
   H2O + ATP + Co2+ + Hydrogenobyrinate diamide <=> ADP + Phosphate + 2 H+ + Cob(II)yrinate diamide  (cytosol)

26. adenosylcobyric acid:(R)-1-aminopropan-2-yl phosphate ligase (rxn04384), EC 6.3.1.10
   ATP + (R)-1-Aminopropan-2-yl phosphate + Adenosylcobyric acid <=> ADP + Phosphate + 2 H+ + Adenosyl cobinamide phosphate  (cytosol)

27. Adenosyl cobinamide kinase (rxn03536), EC 2.7.1.156
   ADP + H+ + Adenosyl cobinamide phosphate => ATP + Adenosyl cobinamide  (cytosol)

28. adenosylcobinamide amidohydrolase (rxn03541), EC 3.5.1.90
   H2O + Adenosyl cobinamide => 1-Aminopropan-2-ol + Adenosylcobyric acid  (cytosol)

29. ATP:cobinamide Cobeta-adenosyltransferase (rxn05029), EC 2.5.1.17
   Triphosphate + Adenosyl cobinamide => ATP + Cobinamide  (cytosol)

30. adenosylcobyric acid:(R)-1-aminopropan-2-ol ligase (ADP-forming) (rxn05054), EC 6.3.1.10
   ADP + Phosphate + H+ + Adenosyl cobinamide => ATP + 1-Aminopropan-2-ol + Adenosylcobyric acid  (cytosol)

31. Adenosyl cobinamide phosphate guanyltransferase (rxn03537), EC 2.7.7.62
   GTP + H+ + Adenosyl cobinamide phosphate <=> PPi + Adenosylcobinamide-GDP  (cytosol)

32. Adenosylcobalamin 5'-phosphate synthase (rxn03538), EC 2.7.8.26
   alpha-Ribazole + Adenosylcobinamide-GDP <=> GMP + Calomide  (cytosol)

33. cob(I)alamin adenosyltransferase (rxn08194), EC 2.5.1.17
   ATP + Cbl <=> Calomide + Triphosphate  (cytosol)

34. ATP:cob(I)yrinic acid-a,c-diamide Cobeta-adenosyltransferase (rxn03535), EC 2.5.1.17
   Triphosphate + Adenosyl cobyrinate diamide => ATP + Cob(I)yrinate diamide  (cytosol)

35. rxn04413, EC 2.7.1.156
   GDP + H+ + Adenosyl cobinamide phosphate => GTP + Adenosyl cobinamide  (cytosol)

36. Uroporphyrinogen-III carboxy-lyase (rxn02288), EC 4.1.1.37
   4 H+ + UroporphyrinogenIII <=> 4 CO2 + CoproporphyrinogenIII  (cytosol)

37. S-Adenosyl-L-methionine:uroporphyrin-III C-methyltransferase (rxn02056), EC 4.99.1.4
   2 H+ + Siroheme => Sirohydrochlorin + Fe2+  (cytosol)

38. S-Adenosyl-L-methionine:uroporphyrin-III C-methyltransferase (rxn02774), EC 1.3.1.76, 2.1.1.107
   NADH + H+ + Sirohydrochlorin => NAD + Precorrin 2  (cytosol)

39. Protoporphyrin ferro-lyase (rxn00224), EC 4.99.1.1
   Protoporphyrin + Fe2+ => Heme + 2 H+  (cytosol)

40. Mg-protoporphyrin IX magnesium-lyase (rxn02733), EC 6.6.1.1
   H2O + ATP + Mg + Protoporphyrin <=> ADP + Phosphate + 3 H+ + Mg-protoporphyrin IX  (cytosol)

41. Nicotinate-nucleotide:dimethylbenzimidazole (rxn02897), EC 2.4.2.21
   Nicotinate ribonucleotide + Dimethylbenzimidazole <=> H+ + Niacin + alpha-Ribazole 5'-phosphate  (cytosol)

42. alpha-ribazole 5-phosphate phosphatase (rxn03150), EC 3.1.3.73
   H2O + alpha-Ribazole 5'-phosphate => Phosphate + H+ + alpha-Ribazole  (cytosol)

43. Uroporphyrinogen I carboxy-lyase (rxn03384), EC 4.1.1.37
   4 H+ + UroporphyrinogenI <=> 4 CO2 + CoproporphyrinogenI  (cytosol)

44. precorrin-6Y:NADP+ oxidoreductase (rxn03492), EC 1.3.1.54
   NADP + Precorrin 6B <=> NADPH + H+ + Precorrin 6A  (cytosol)

45. sirohydrochlorin cobalt-lyase (rxn04045), EC 4.99.1.3
   Cobalt-precorrin 2 => 2 H+ + Co2+ + Sirohydrochlorin  (cytosol)

46. precorrin-8X methylmutase (rxn04052), EC 5.4.1.2
   Cobalt-precorrin 8 <=> Cobyrinate  (cytosol)

47. L-threonine-O-3-phosphate carboxy-lyase (rxn04385), EC 4.1.1.81
   H+ + L-Threonine phosphate => CO2 + (R)-1-Aminopropan-2-yl phosphate  (cytosol)